Transport in an organism or community that the file does not name (part 2 of 2)
Subsystem of Unknown_SEED_model (felipeg210303/B.-subtilis-FBA), a genome-scale metabolic model of an organism or community that the file does not name. It holds 280 reactions and 253 genes.
The model file names no subsystems; reactions are grouped by the subsystem or pathway that their identifiers have in BiGG, VMH, KEGG or MetaCyc, so a group may be only a fragment of its pathway.

147. formate transport in via proton symport (rxn05559)
   Formate [extracellular space] + H+ [extracellular space] ⇌ Formate [cytosol] + H+ [cytosol]
   Genes: (peg.2723) or (peg.3811)

148. Ferroxamine transport via ABC system (rxn05558)
   H2O [cytosol] + ATP [cytosol] + Ferroxamine [extracellular space] → ADP [cytosol] + Phosphate [cytosol] + H+ [cytosol] + Ferroxamine [cytosol]
   Genes: peg.3336 and peg.3337 and peg.3338 and peg.3339

149. iron (II) transport via ABC system (rxn05555)
   H2O [cytosol] + ATP [cytosol] + Fe2+ [extracellular space] → ADP [cytosol] + Phosphate [cytosol] + H+ [cytosol] + Fe2+ [cytosol]
   Genes: (peg.161 and peg.162 and peg.163) or (peg.381 and peg.382 and peg.383 and peg.384)

150. Fructose-6-phosphate transport via phosphate antiport (rxn05554)
   2 Phosphate [cytosol] + D-fructose-6-phosphate [extracellular space] ⇌ 2 Phosphate [extracellular space] + D-fructose-6-phosphate [cytosol]
   Genes: BIOLOGGAPFILLING

151. ethanol transport out via proton antiport (rxn05553)
   H+ [extracellular space] + Ethanol [cytosol] ⇌ H+ [cytosol] + Ethanol [extracellular space]
   Genes: GAPFILLING

152. ethanolamine transport in/out via proton symport (rxn05551), EC 2.A.3.5.-
   H+ [extracellular space] + Aminoethanol [extracellular space] → H+ [cytosol] + Aminoethanol [cytosol]
   Genes: peg.3950

153. ethanesulfonate transport via ABC system (rxn05552)
   H2O [cytosol] + ATP [cytosol] + ethanesulfonate [extracellular space] → ADP [cytosol] + Phosphate [cytosol] + H+ [cytosol] + ethanesulfonate [cytosol]
   Genes: peg.882 and peg.883 and peg.884

154. Deoxyribose transport via ABC system (rxn05549), EC 3.6.3.17
   H2O [cytosol] + ATP [cytosol] + Thyminose [extracellular space] → ADP [cytosol] + Phosphate [cytosol] + H+ [cytosol] + Thyminose [cytosol]
   Genes: peg.3600 and peg.3601 and peg.3602 and peg.3603

155. ecotine transport in via ABC system (rxn05550)
   H2O [cytosol] + ATP [cytosol] + Ectoine [extracellular space] → ADP [cytosol] + Phosphate [cytosol] + H+ [cytosol] + Ectoine [cytosol]
   Genes: peg.3386 and peg.3387 and peg.3388 and peg.3389

156. Djenkolate transporter via ABC system (rxn05548)
   H2O [cytosol] + ATP [cytosol] + Djenkolate [extracellular space] → ADP [cytosol] + Phosphate [cytosol] + H+ [cytosol] + Djenkolate [cytosol]
   Genes: BIOLOGGAPFILLING

157. Dipeptide transport via ABC system (gly-gln) (rxn05547), EC 3.6.3.23, 3.A.1.5.-
   H2O [cytosol] + ATP [cytosol] + Gly-Gln [extracellular space] → ADP [cytosol] + Phosphate [cytosol] + H+ [cytosol] + Gly-Gln [cytosol]
   Genes: peg.1295 and peg.1296 and peg.1297 and peg.1298

158. Dipeptide transport via ABC system (gly-asn) (rxn05546), EC 3.A.1.5.-
   H2O [cytosol] + ATP [cytosol] + gly-asn-L [extracellular space] → ADP [cytosol] + Phosphate [cytosol] + H+ [cytosol] + gly-asn-L [cytosol]
   Genes: peg.1295 and peg.1296 and peg.1297 and peg.1298

159. Dipeptide transport via ABC system (ala-thr) (rxn05545), EC 3.A.1.5.-
   H2O [cytosol] + ATP [cytosol] + ala-L-Thr-L [extracellular space] → ADP [cytosol] + Phosphate [cytosol] + H+ [cytosol] + ala-L-Thr-L [cytosol]
   Genes: peg.1295 and peg.1296 and peg.1297 and peg.1298

160. Dipeptide transport via ABC system (ala-leu) (rxn05544), EC 3.6.3.23, 3.A.1.5.-
   H2O [cytosol] + ATP [cytosol] + Ala-Leu [extracellular space] → ADP [cytosol] + Phosphate [cytosol] + H+ [cytosol] + Ala-Leu [cytosol]
   Genes: peg.1295 and peg.1296 and peg.1297 and peg.1298

161. Dipeptide transport via ABC system (ala-his) (rxn05543), EC 3.6.3.23, 3.A.1.5.-
   H2O [cytosol] + ATP [cytosol] + Ala-His [extracellular space] → ADP [cytosol] + Phosphate [cytosol] + H+ [cytosol] + Ala-His [cytosol]
   Genes: peg.1295 and peg.1296 and peg.1297 and peg.1298

162. Dipeptide transport via ABC system (ala-glu) (rxn05541), EC 3.A.1.5.-
   H2O [cytosol] + ATP [cytosol] + ala-L-glu-L [extracellular space] → ADP [cytosol] + Phosphate [cytosol] + H+ [cytosol] + ala-L-glu-L [cytosol]
   Genes: peg.1295 and peg.1296 and peg.1297 and peg.1298

163. Dipeptide transport via ABC system (ala-gly) (rxn05542), EC 3.6.3.23, 3.A.1.5.-
   H2O [cytosol] + ATP [cytosol] + L-alanylglycine [extracellular space] → ADP [cytosol] + Phosphate [cytosol] + H+ [cytosol] + L-alanylglycine [cytosol]
   Genes: peg.1295 and peg.1296 and peg.1297 and peg.1298

164. Dipeptide transport via ABC system (ala-gln) (rxn05540), EC 3.6.3.23, 3.A.1.5.-
   H2O [cytosol] + ATP [cytosol] + Ala-Gln [extracellular space] → ADP [cytosol] + Phosphate [cytosol] + H+ [cytosol] + Ala-Gln [cytosol]
   Genes: peg.1295 and peg.1296 and peg.1297 and peg.1298

165. Dipeptide transport via ABC system (cgly) (rxn05539), EC 3.6.3.23, 3.A.1.5.-
   H2O [cytosol] + ATP [cytosol] + Cys-Gly [extracellular space] → ADP [cytosol] + Phosphate [cytosol] + H+ [cytosol] + Cys-Gly [cytosol]
   Genes: peg.1295 and peg.1296 and peg.1297 and peg.1298

166. Cys-Gly transport in via symport (rxn05529)
   H+ [extracellular space] + Cys-Gly [extracellular space] ⇌ H+ [cytosol] + Cys-Gly [cytosol]
   Genes: GAPFILLING

167. Dipeptide transport via ABC system (gly-pro-L) (rxn05538), EC 3.A.1.5.-
   H2O [cytosol] + ATP [cytosol] + gly-pro-L [extracellular space] → ADP [cytosol] + Phosphate [cytosol] + H+ [cytosol] + gly-pro-L [cytosol]
   Genes: peg.1295 and peg.1296 and peg.1297 and peg.1298

168. Dipeptide transport via ABC system (gly-asp) (rxn05537), EC 3.6.3.23
   H2O [cytosol] + ATP [cytosol] + gly-asp-L [extracellular space] → ADP [cytosol] + Phosphate [cytosol] + H+ [cytosol] + gly-asp-L [cytosol]
   Genes: peg.1295 and peg.1296 and peg.1297 and peg.1298

169. Dipeptide transport via ABC system (met-ala) (rxn05536), EC 3.A.1.5.-
   H2O [cytosol] + ATP [cytosol] + met-L-ala-L [extracellular space] → ADP [cytosol] + Phosphate [cytosol] + H+ [cytosol] + met-L-ala-L [cytosol]
   Genes: peg.1295 and peg.1296 and peg.1297 and peg.1298

170. Dipeptide transport via ABC system (gly-met) (rxn05535), EC 3.6.3.23, 3.A.1.5.-
   H2O [cytosol] + ATP [cytosol] + Gly-Met [extracellular space] → ADP [cytosol] + Phosphate [cytosol] + H+ [cytosol] + Gly-Met [cytosol]
   Genes: peg.1295 and peg.1296 and peg.1297 and peg.1298

171. Dipeptide transport via ABC system (gly-glu) (rxn05534)
   H2O [cytosol] + ATP [cytosol] + gly-glu-L [extracellular space] → ADP [cytosol] + Phosphate [cytosol] + H+ [cytosol] + gly-glu-L [cytosol]
   Genes: peg.1295 and peg.1296 and peg.1297 and peg.1298

172. Dipeptide transport via ABC system (ala-asp) (rxn05533), EC 3.6.3.23, 3.A.1.5.-
   H2O [cytosol] + ATP [cytosol] + ala-L-asp-L [extracellular space] → ADP [cytosol] + Phosphate [cytosol] + H+ [cytosol] + ala-L-asp-L [cytosol]
   Genes: peg.1295 and peg.1296 and peg.1297 and peg.1298

173. Dihydroxyacetone transport via facilitated diffusion (rxn05532)
   Glycerone [extracellular space] ⇌ Glycerone [cytosol]
   Genes: BIOLOGGAPFILLING

174. Dextrin transport in via proton symport (rxn05531)
   H+ [extracellular space] + Dextrin [extracellular space] ⇌ H+ [cytosol] + Dextrin [cytosol]
   Genes: BIOLOGGAPFILLING

175. chromate transport out via proton antiport (rxn05526), EC 2.A.51.-.-
   H+ [cytosol] + chromate [extracellular space] → H+ [extracellular space] + chromate [cytosol]
   Genes: (peg.3619) or (peg.3620)

176. cytosine transport in via proton symport (rxn05527)
   H+ [extracellular space] + Cytosine [extracellular space] ⇌ H+ [cytosol] + Cytosine [cytosol]
   Genes: (peg.3876) or (peg.3654)

177. Copper export via ATPase (rxn05528), EC 3.6.3.-, 3.6.3.4, 3.A.3.-.-
   H2O [cytosol] + ATP [cytosol] + Cu2+ [cytosol] → ADP [cytosol] + Phosphate [cytosol] + Cu2+ [extracellular space] + H+ [cytosol]
   Genes: (peg.396) or (peg.3356)

178. CMP transport in/out via proton symport (rxn05525)
   CMP [extracellular space] + H+ [extracellular space] → CMP [cytosol] + H+ [cytosol]
   Genes: BIOLOGGAPFILLING

179. chorismate transport in/out via proton symport (rxn05519)
   H+ [extracellular space] + Chorismate [extracellular space] ⇌ H+ [cytosol] + Chorismate [cytosol]
   Genes: GAPFILLING

180. cadmium transport out via ABC system (rxn05516), EC 3.6.3.3, 3.6.3.46, 3.A.3.-.-
   H2O [cytosol] + ATP [cytosol] + Cd2+ [cytosol] → ADP [cytosol] + Phosphate [cytosol] + H+ [cytosol] + Cd2+ [extracellular space]
   Genes: (peg.1387) or (peg.3355)

181. cadminum transport out via antiport (rxn05517)
   H+ [extracellular space] + K+ [extracellular space] + Cd2+ [cytosol] ⇌ H+ [cytosol] + K+ [cytosol] + Cd2+ [extracellular space]
   Genes: peg.2667

182. Cobalamin uptake in via ABC transport (rxn05515), EC 3.6.3.33
   H2O [cytosol] + ATP [cytosol] + Vitamin B12r [extracellular space] → ADP [cytosol] + Phosphate [cytosol] + H+ [cytosol] + Vitamin B12r [cytosol]
   Genes: peg.3322 and peg.3323 and peg.3324

183. Butanediol transport in/out via proton symport (rxn05511)
   H+ [extracellular space] + BDOH [extracellular space] ⇌ H+ [cytosol] + BDOH [cytosol]
   Genes: GAPFILLING

184. butanesulfonate transport via ABC system (rxn05512)
   H2O [cytosol] + ATP [cytosol] + butanesulfonate [extracellular space] → ADP [cytosol] + Phosphate [cytosol] + H+ [cytosol] + butanesulfonate [cytosol]
   Genes: peg.882 and peg.883 and peg.884

185. L-asparagine transport in via proton symport (rxn05508)
   H+ [extracellular space] + L-Asparagine [extracellular space] ⇌ H+ [cytosol] + L-Asparagine [cytosol]
   Genes: GAPFILLING

186. Arsenate transporter (rxn05506)
   Arsenate [cytosol] → Arsenate [extracellular space]
   Genes: (peg.2581) or (peg.3610) or (peg.534)

187. arsenobetaine transport in via proton symport (rxn05505)
   H+ [extracellular space] + ARSENOBETAINE [extracellular space] ⇌ H+ [cytosol] + ARSENOBETAINE [cytosol]
   Genes: peg.3010

188. arsenobetaine transport in via ABC system (rxn05504)
   H2O [cytosol] + ATP [cytosol] + ARSENOBETAINE [extracellular space] → ADP [cytosol] + Phosphate [cytosol] + H+ [cytosol] + ARSENOBETAINE [cytosol]
   Genes: peg.299 and peg.300 and peg.301

189. L-arginine phosphate transport in/out via proton symport (rxn05502)
   H+ [extracellular space] + Phosphoarginine [extracellular space] ⇌ H+ [cytosol] + Phosphoarginine [cytosol]
   Genes: BIOLOGGAPFILLING

190. L-arabinose transport via proton symport (rxn05500)
   H+ [extracellular space] + L-Arabinose [extracellular space] ⇌ H+ [cytosol] + L-Arabinose [cytosol]
   Genes: peg.3402

191. D-arabinose reversible transport (rxn05499)
   D-Arabinose [extracellular space] ⇌ D-Arabinose [cytosol]
   Genes: BIOLOGGAPFILLING

192. antimonite  transporter via uniport (rxn05498), EC 2.A.59.-.-
   Antimonite_Sb [cytosol] ⇌ Antimonite_Sb [extracellular space]
   Genes: GAPFILLING

193. AMP transport in/out via proton symport (rxn05497)
   AMP [extracellular space] + H+ [extracellular space] ⇌ AMP [cytosol] + H+ [cytosol]
   Genes: BIOLOGGAPFILLING

194. beta-Alanine transport in via proton symport (rxn05495)
   H+ [extracellular space] + beta-Alanine [extracellular space] ⇌ H+ [cytosol] + beta-Alanine [cytosol]
   Genes: peg.562

195. D-alanine transport in via proton symport (rxn05494), EC 2.A.3.1.-
   H+ [extracellular space] + D-Alanine [extracellular space] ⇌ H+ [cytosol] + D-Alanine [cytosol]
   Genes: (peg.562) or (peg.775) or (peg.2712)

196. 2-oxoglutarate transport in via proton symport (rxn05493), EC 2.A.1.6.-
   2-Oxoglutarate [extracellular space] + H+ [extracellular space] ⇌ 2-Oxoglutarate [cytosol] + H+ [cytosol]
   Genes: (peg.1858) or (peg.757) or (peg.2779)

197. adenine transport in via proton symport (rxn05491)
   H+ [cytosol] + Adenine [cytosol] → H+ [extracellular space] + Adenine [extracellular space]
   Genes: GAPFILLING

198. acetate transport in/out via proton symport (rxn05488), EC 2.A.1.13.-
   Acetate [extracellular space] + H+ [extracellular space] ⇌ Acetate [cytosol] + H+ [cytosol]
   Genes: BIOLOGGAPFILLING

199. N-acetylneuraminate proton symport (rxn05487)
   H+ [extracellular space] + Neu5Ac [extracellular space] ⇌ H+ [cytosol] + Neu5Ac [cytosol]
   Genes: BIOLOGGAPFILLING

200. N-acetyl-D-mannosamine proton symport (rxn05486)
   H+ [extracellular space] + N-Acetyl-D-mannosamine [extracellular space] ⇌ H+ [cytosol] + N-Acetyl-D-mannosamine [cytosol]
   Genes: BIOLOGGAPFILLING

201. acetoacetate transport via proton symport (rxn05484)
   H+ [extracellular space] + Acetoacetate [extracellular space] ⇌ H+ [cytosol] + Acetoacetate [cytosol]
   Genes: BIOLOGGAPFILLING

202. L-arabinitol transport via passive diffusion (rxn05483)
   L-Lyxitol [extracellular space] ⇌ L-Lyxitol [cytosol]
   Genes: BIOLOGGAPFILLING

203. 6-Phospho-D-gluconate transport in/out via proton symport (rxn05482)
   H+ [extracellular space] + 6-Phospho-D-gluconate [extracellular space] ⇌ H+ [cytosol] + 6-Phospho-D-gluconate [cytosol]
   Genes: BIOLOGGAPFILLING

204. 3'-UMP transport in via proton symport (rxn05480)
   H+ [extracellular space] + 3'-UMP [extracellular space] ⇌ H+ [cytosol] + 3'-UMP [cytosol]
   Genes: BIOLOGGAPFILLING

205. 5-Methylthio-D-ribose transport in/out via proton symport (rxn05481)
   H+ [extracellular space] + 5-Methylthio-D-ribose [extracellular space] ⇌ H+ [cytosol] + 5-Methylthio-D-ribose [cytosol]
   Genes: GAPFILLING

206. 3-Phospho-D-glycerate transport in/out via proton symport (rxn05479)
   H+ [extracellular space] + 3-Phosphoglycerate [extracellular space] ⇌ H+ [cytosol] + 3-Phosphoglycerate [cytosol]
   Genes: BIOLOGGAPFILLING

207. Guanosine 3'-phsophate transport in/out via proton symport (rxn05478)
   H+ [extracellular space] + Gp [extracellular space] ⇌ H+ [cytosol] + Gp [cytosol]
   Genes: BIOLOGGAPFILLING

208. 3'-CMP transport in via proton symport (rxn05477)
   H+ [extracellular space] + 3'-CMP [extracellular space] ⇌ H+ [cytosol] + 3'-CMP [cytosol]
   Genes: BIOLOGGAPFILLING

209. 3'-AMP transport in/out via proton symport (rxn05476)
   H+ [extracellular space] + 3'-AMP [extracellular space] ⇌ H+ [cytosol] + 3'-AMP [cytosol]
   Genes: BIOLOGGAPFILLING

210. 3-aminobutyrate transport in via proton symport (rxn05475)
   H+ [extracellular space] + 3-aminobutanoic acid [extracellular space] ⇌ H+ [cytosol] + 3-aminobutanoic acid [cytosol]
   Genes: peg.631

211. D-Glycerate 2-phosphate transport in/out via proton symport (rxn05474)
   H+ [extracellular space] + 2-Phospho-D-glycerate [extracellular space] ⇌ H+ [cytosol] + 2-Phospho-D-glycerate [cytosol]
   Genes: BIOLOGGAPFILLING

212. 2-Phosphoglycolate transport in/out via proton symport (rxn05473)
   H+ [extracellular space] + 2-Phosphoglycolate [extracellular space] ⇌ H+ [cytosol] + 2-Phosphoglycolate [cytosol]
   Genes: BIOLOGGAPFILLING

213. 2-(hydroxymethyl)phenol transport in/out via proton symport (rxn05472)
   H+ [extracellular space] + Saligenin [extracellular space] ⇌ H+ [cytosol] + Saligenin [cytosol]
   Genes: GROWMATCH

214. GMP transport via proton symport (rxn05471)
   H+ [extracellular space] + GMP [extracellular space] ⇌ H+ [cytosol] + GMP [cytosol]
   Genes: BIOLOGGAPFILLING

215. Glycolate transport via proton symport (rxn05470)
   H+ [extracellular space] + Glycolate [extracellular space] ⇌ H+ [cytosol] + Glycolate [cytosol]
   Genes: (peg.3425) or (peg.307)

216. O2 transport via diffusion (rxn05468)
   O2 [extracellular space] ⇌ O2 [cytosol]
   Genes: none (spontaneous)

217. CO2 transport via diffusion (rxn05467)
   CO2 [extracellular space] ⇌ CO2 [cytosol]
   Genes: none (spontaneous)

218. Ammonia transport via diffusion (rxn05466)
   NH3 [extracellular space] ⇌ NH3 [cytosol]
   Genes: peg.3658

219. H2Ot5 (rxn05319)
   H2O [cytosol] → H2O [extracellular space]
   Genes: none (spontaneous)

220. ADNt2r (rxn05318)
   H+ [extracellular space] + Adenosine [extracellular space] ⇌ H+ [cytosol] + Adenosine [cytosol]
   Genes: (peg.3876) or (peg.3654)

221. DADNt2 (rxn05317)
   H+ [extracellular space] + Deoxyadenosine [extracellular space] ⇌ H+ [cytosol] + Deoxyadenosine [cytosol]
   Genes: (peg.3876) or (peg.3654)

222. INSt2r (rxn05316)
   H+ [extracellular space] + Inosine [extracellular space] ⇌ H+ [cytosol] + Inosine [cytosol]
   Genes: (peg.3876) or (peg.3654)

223. PIt6 (rxn05312), EC 2.A.20.-.-
   Phosphate [cytosol] + H+ [cytosol] → Phosphate [extracellular space] + H+ [extracellular space]
   Genes: peg.1286

224. NACUP (rxn05310)
   Niacin [extracellular space] ⇌ Niacin [cytosol]
   Genes: GROWMATCH

225. LYSt3r (rxn05305)
   L-Lysine [cytosol] + H+ [extracellular space] ⇌ L-Lysine [extracellular space] + H+ [cytosol]
   Genes: peg.1086

226. PNTOt2 (rxn05308)
   H+ [extracellular space] + PAN [extracellular space] ⇌ H+ [cytosol] + PAN [cytosol]
   Genes: peg.3829

227. SERt2 (rxn05307), EC 2.A.42.-.-
   L-Serine [extracellular space] + H+ [extracellular space] ⇌ L-Serine [cytosol] + H+ [cytosol]
   Genes: BIOLOGGAPFILLING

228. PHEt6 (rxn05306), EC 2.A.3.1.-
   L-Phenylalanine [extracellular space] + H+ [extracellular space] ⇌ L-Phenylalanine [cytosol] + H+ [cytosol]
   Genes: GROWMATCH

229. HISt2 (rxn05299)
   H+ [extracellular space] + L-Histidine [extracellular space] ⇌ H+ [cytosol] + L-Histidine [cytosol]
   Genes: peg.3944

230. THRt2 (rxn05300)
   H+ [extracellular space] + L-Threonine [extracellular space] ⇌ H+ [cytosol] + L-Threonine [cytosol]
   Genes: BIOLOGGAPFILLING

231. TYRt6 (rxn05301), EC 2.A.3.1.-
   H+ [extracellular space] + L-Tyrosine [extracellular space] ⇌ H+ [cytosol] + L-Tyrosine [cytosol]
   Genes: GAPFILLING

232. ARGt2 (rxn05303)
   L-Arginine [extracellular space] + H+ [extracellular space] → L-Arginine [cytosol] + H+ [cytosol]
   Genes: (peg.3340) or (peg.3782) or (peg.4039)

233. CYSTabc L-cystine transport via ABC system (rxn05304)
   H2O [cytosol] + ATP [cytosol] + L-Cystine [extracellular space] → ADP [cytosol] + Phosphate [cytosol] + H+ [cytosol] + L-Cystine [cytosol]
   Genes: peg.3953 and peg.3954 and peg.3955

234. FE3t4 (rxn05292)
   fe3 [extracellular space] → fe3 [cytosol]
   Genes: peg.3831 and peg.3832

235. FOLt (rxn05255)
   H+ [extracellular space] + Folate [extracellular space] ⇌ H+ [cytosol] + Folate [cytosol]
   Genes: GROWMATCH

236. Branched chain amino acid:H+ symporter (Isoleucine) (rxn05244)
   H+ [extracellular space] + L-Isoleucine [extracellular space] ⇌ H+ [cytosol] + L-Isoleucine [cytosol]
   Genes: (peg.2671 and peg.2672 and peg.2673) or (peg.2963)

237. Branched chain amino acid:H+ symporter (Leucine) (rxn05243)
   H+ [extracellular space] + L-Leucine [extracellular space] ⇌ H+ [cytosol] + L-Leucine [cytosol]
   Genes: (peg.2671 and peg.2672 and peg.2673) or (peg.2963)

238. Cysteine uptake (rxn05237), EC 3.6.3.21
   H2O [cytosol] + ATP [cytosol] + L-Cysteine [extracellular space] → ADP [cytosol] + Phosphate [cytosol] + H+ [cytosol] + L-Cysteine [cytosol]
   Genes: peg.3953 and peg.3954 and peg.3955

239. Biotin ABC transporter (rxn05223)
   H2O [cytosol] + ATP [cytosol] + BIOT [extracellular space] → ADP [cytosol] + Phosphate [cytosol] + H+ [cytosol] + BIOT [cytosol]
   Genes: (peg.1037) or (peg.3209)

240. L-Methionine ABC transport (rxn05219), EC 3.6.3.22
   H2O [cytosol] + ATP [cytosol] + L-Methionine [extracellular space] → ADP [cytosol] + Phosphate [cytosol] + L-Methionine [cytosol] + H+ [cytosol]
   Genes: (peg.3278 and peg.3279 and peg.3280) or (peg.907 and peg.908 and peg.911) or (peg.3044 and peg.3045 and peg.3048)

241. Aspartate-H+ symport (rxn05217)
   L-Aspartate [extracellular space] + H+ [extracellular space] ⇌ L-Aspartate [cytosol] + H+ [cytosol]
   Genes: peg.235

242. Uracil ion-coupled transport (rxn05197), EC 2.A.40.-.-
   H+ [extracellular space] + Uracil [extracellular space] ⇌ H+ [cytosol] + Uracil [cytosol]
   Genes: (peg.1550) or (peg.3654) or (peg.637) or (peg.3002)

243. Cytidine ion-coupled transport (rxn05198)
   H+ [extracellular space] + Cytidine [extracellular space] → H+ [cytosol] + Cytidine [cytosol]
   Genes: (peg.3224) or (peg.3907) or (peg.3946)

244. Uridine ion-coupled transport (rxn05199)
   H+ [extracellular space] + Uridine [extracellular space] ⇌ H+ [cytosol] + Uridine [cytosol]
   Genes: (peg.3224) or (peg.3907) or (peg.3946)

245. Thymidine ion-coupled transport (rxn05200)
   H+ [extracellular space] + Thymidine [extracellular space] ⇌ H+ [cytosol] + Thymidine [cytosol]
   Genes: (peg.3224) or (peg.3907) or (peg.3946)

246. Hypoxanthine ion-coupled transport (rxn05201)
   H+ [extracellular space] + HYXN [extracellular space] ⇌ H+ [cytosol] + HYXN [cytosol]
   Genes: (peg.3002) or (peg.637) or (peg.3249 and peg.3250) or (peg.2211) or (peg.3799)

247. Xanthine ion-coupled transport (rxn05202), EC 2.A.40.-.-
   H+ [extracellular space] + XAN [extracellular space] ⇌ H+ [cytosol] + XAN [cytosol]
   Genes: (peg.2211) or (peg.3249 and peg.3250) or (peg.637) or (peg.3002) or (peg.3799)

248. Guanine ion-coupled transport (rxn05203)
   H+ [extracellular space] + Guanine [extracellular space] ⇌ H+ [cytosol] + Guanine [cytosol]
   Genes: (peg.3876) or (peg.3654)

249. Guanosine ion-coupled transport (rxn05204)
   H+ [extracellular space] + Guanosine [extracellular space] ⇌ H+ [cytosol] + Guanosine [cytosol]
   Genes: (peg.3876) or (peg.3654)

250. Deoxycytidine ion-coupled transport (rxn05205)
   H+ [extracellular space] + Deoxycytidine [extracellular space] ⇌ H+ [cytosol] + Deoxycytidine [cytosol]
   Genes: (peg.3946) or (peg.3907) or (peg.3224)

251. Potassium uptake (rxn05206), EC 1.A.1.-.-
   K+ [extracellular space] ⇌ K+ [cytosol]
   Genes: (peg.1423) or (peg.794)

252. 2-(beta-D-Glucosyl)-sn-glycerol ABC transport (rxn05194)
   H2O [cytosol] + ATP [cytosol] + 2-(beta-D-Glucosyl)-sn-glycerol [extracellular space] → ADP [cytosol] + Phosphate [cytosol] + H+ [cytosol] + 2-(beta-D-Glucosyl)-sn-glycerol [cytosol]
   Genes: (peg.3157 and peg.3158 and peg.3159 and peg.3160) or (peg.3030 and peg.3031 and peg.3032) or (peg.3261 and peg.3264 and peg.3265 and peg.3266)

253. Fe3+-ABC transport (rxn05195), EC 3.6.3.30, 7.2.2.e
   H2O [cytosol] + ATP [cytosol] + fe3 [extracellular space] → ADP [cytosol] + Phosphate [cytosol] + H+ [cytosol] + fe3 [cytosol]
   Genes: (peg.381 and peg.382 and peg.383 and peg.384) or (peg.161 and peg.162 and peg.163)

254. Vitamin ABC transport (rxn05187)
   H2O [cytosol] + ATP [cytosol] + Vitamin B12 [extracellular space] → ADP [cytosol] + Phosphate [cytosol] + H+ [cytosol] + Vitamin B12 [cytosol]
   Genes: peg.3322 and peg.3323 and peg.3324

255. Ferrichrome ABC transport (rxn05188)
   H2O [cytosol] + ATP [cytosol] + Ferrichrome [extracellular space] → ADP [cytosol] + Phosphate [cytosol] + H+ [cytosol] + Ferrichrome [cytosol]
   Genes: peg.3336 and peg.3337 and peg.3338 and peg.3339

256. Crotono-betaine ABC transport (rxn05192)
   H2O [cytosol] + ATP [cytosol] + crotonobetaine [extracellular space] → ADP [cytosol] + Phosphate [cytosol] + H+ [cytosol] + crotonobetaine [cytosol]
   Genes: peg.299 and peg.300 and peg.301

257. Butyro-betaine ABC transport (rxn05193)
   H2O [cytosol] + ATP [cytosol] + Butyro-betaine [extracellular space] → ADP [cytosol] + Phosphate [cytosol] + H+ [cytosol] + Butyro-betaine [cytosol]
   Genes: peg.299 and peg.300 and peg.301

258. D-Allose ABC transport (rxn05185), EC 3.6.3.17, 7.5.2.i
   H2O [cytosol] + ATP [cytosol] + D-Allose [extracellular space] → ADP [cytosol] + Phosphate [cytosol] + H+ [cytosol] + D-Allose [cytosol]
   Genes: BIOLOGGAPFILLING

259. Choline ABC transport (rxn05184)
   H2O [cytosol] + ATP [cytosol] + Choline sulfate [extracellular space] → ADP [cytosol] + Phosphate [cytosol] + H+ [cytosol] + Choline sulfate [cytosol]
   Genes: (peg.3376 and peg.3377 and peg.3378 and peg.3379) or (peg.3386 and peg.3387 and peg.3388 and peg.3389)

260. Betaine-ABC transport (rxn05181), EC 3.A.1.12.-
   H2O [cytosol] + ATP [cytosol] + BET [extracellular space] → ADP [cytosol] + Phosphate [cytosol] + H+ [cytosol] + BET [cytosol]
   Genes: peg.299 and peg.300 and peg.301

261. D-Methionine-ABC transport (rxn05183), EC 7.4.2.j
   H2O [cytosol] + ATP [cytosol] + D-Methionine [extracellular space] → ADP [cytosol] + Phosphate [cytosol] + H+ [cytosol] + D-Methionine [cytosol]
   Genes: (peg.3278 and peg.3279 and peg.3280) or (peg.907 and peg.908 and peg.911) or (peg.3044 and peg.3045 and peg.3048)

262. Carnitine-ABC transport (rxn05180)
   H2O [cytosol] + ATP [cytosol] + Carnitine [extracellular space] → ADP [cytosol] + Phosphate [cytosol] + H+ [cytosol] + Carnitine [cytosol]
   Genes: peg.3386 and peg.3387 and peg.3388 and peg.3389

263. Nickel-ABC transport (rxn05174), EC 3.6.3.24, 7.2.2.i
   H2O [cytosol] + ATP [cytosol] + Ni2+ [extracellular space] → ADP [cytosol] + Phosphate [cytosol] + H+ [cytosol] + Ni2+ [cytosol]
   Genes: peg.1567

264. Thiamin-ABC transport (rxn05177), EC 7.6.2.p
   H2O [cytosol] + ATP [cytosol] + Thiamin [extracellular space] → ADP [cytosol] + Phosphate [cytosol] + H+ [cytosol] + Thiamin [cytosol]
   Genes: peg.1323 and peg.1324 and peg.1325 and peg.1326

265. Taurine-ABC transport (rxn05172), EC 3.6.3.36, 3.A.1.17.-
   H2O [cytosol] + ATP [cytosol] + Taurine [extracellular space] → ADP [cytosol] + Phosphate [cytosol] + H+ [cytosol] + Taurine [cytosol]
   Genes: peg.882 and peg.883 and peg.884

266. L-Arabinose-ABC transport (rxn05173)
   H2O [cytosol] + ATP [cytosol] + L-Arabinose [extracellular space] → ADP [cytosol] + Phosphate [cytosol] + H+ [cytosol] + L-Arabinose [cytosol]
   Genes: (peg.2876 and peg.2877 and peg.2878) or (peg.3030 and peg.3031 and peg.3032) or (peg.3157 and peg.3158 and peg.3159 and peg.3160) or (peg.3261 and peg.3264 and peg.3265 and peg.3266)

267. L-Histidine-ABC transport (rxn05164), EC 3.6.3.21
   H2O [cytosol] + ATP [cytosol] + L-Histidine [extracellular space] → ADP [cytosol] + Phosphate [cytosol] + H+ [cytosol] + L-Histidine [cytosol]
   Genes: peg.2937 and peg.2938 and peg.2939 and peg.2941

268. D-Xylose-ABC transport (rxn05167)
   H2O [cytosol] + ATP [cytosol] + Xylose [extracellular space] → ADP [cytosol] + Phosphate [cytosol] + H+ [cytosol] + Xylose [cytosol]
   Genes: (peg.3157 and peg.3158 and peg.3159 and peg.3160) or (peg.3030 and peg.3031 and peg.3032) or (peg.3261 and peg.3264 and peg.3265 and peg.3266)

269. Maltose-ABC transport (rxn05170), EC 3.6.3.18, 3.6.3.19, 3.A.1.1.-
   H2O [cytosol] + ATP [cytosol] + Maltose [extracellular space] → ADP [cytosol] + Phosphate [cytosol] + H+ [cytosol] + Maltose [cytosol]
   Genes: (peg.697 and peg.698 and peg.699) or (peg.711)

270. D-Galactose ABC transport (rxn05162)
   H2O [cytosol] + ATP [cytosol] + Galactose [extracellular space] → ADP [cytosol] + Phosphate [cytosol] + H+ [cytosol] + Galactose [cytosol]
   Genes: (peg.3157 and peg.3158 and peg.3159 and peg.3160) or (peg.3030 and peg.3031 and peg.3032) or (peg.3261 and peg.3264 and peg.3265 and peg.3266)

271. L-Glutamine-ABC transport (rxn05155), EC 3.6.3.21, 7.4.2.1
   H2O [cytosol] + ATP [cytosol] + L-Glutamine [extracellular space] → ADP [cytosol] + Phosphate [cytosol] + L-Glutamine [cytosol] + H+ [cytosol]
   Genes: peg.2745 and peg.2746 and peg.2747 and peg.2748

272. Choline-ABC transport (rxn05159)
   H2O [cytosol] + ATP [cytosol] + Choline [extracellular space] → ADP [cytosol] + Phosphate [cytosol] + H+ [cytosol] + Choline [cytosol]
   Genes: (peg.3376 and peg.3377 and peg.3378 and peg.3379) or (peg.3386 and peg.3387 and peg.3388 and peg.3389)

273. Heme-ABC transport (rxn05148)
   H2O [cytosol] + ATP [cytosol] + Heme [extracellular space] → ADP [cytosol] + Phosphate [cytosol] + Heme [cytosol] + H+ [cytosol]
   Genes: peg.749 and peg.750 and peg.751 and peg.752

274. Manganese-ABC transport (rxn05149), EC 3.6.3.35, 3.A.1.15.-, 7.2.2.c
   H2O [cytosol] + ATP [cytosol] + Mn2+ [extracellular space] → ADP [cytosol] + Phosphate [cytosol] + Mn2+ [cytosol] + H+ [cytosol]
   Genes: peg.3077 and peg.3078 and peg.3079 and peg.3080

275. Orthophosphate-ABC transport (rxn05145), EC 3.6.3.27, 3.A.1.7.-, 7.3.2.1
   H2O [cytosol] + ATP [cytosol] + Phosphate [extracellular space] ⇌ ADP [cytosol] + 2 Phosphate [cytosol] + H+ [cytosol]
   Genes: peg.2499 and peg.2500 and peg.2501 and peg.2502 and peg.2503

276. D-Glucose-ABC transport (rxn05147), EC 7.5.2.-
   H2O [cytosol] + ATP [cytosol] + D-Glucose [extracellular space] → ADP [cytosol] + Phosphate [cytosol] + D-Glucose [cytosol] + H+ [cytosol]
   Genes: (peg.3157 and peg.3158 and peg.3159 and peg.3160) or (peg.3030 and peg.3031 and peg.3032) or (peg.3261 and peg.3264 and peg.3265 and peg.3266)

277. D-ribose transport out via ABC system (rxn05644), EC 3.A.1.2.-
   H2O [cytosol] + ATP [cytosol] + D-Ribose [cytosol] → ADP [cytosol] + Phosphate [cytosol] + H+ [cytosol] + D-Ribose [extracellular space]
   Genes: peg.3600 and peg.3601 and peg.3602 and peg.3603

278. D-Ribose ABC transport (rxn05160), EC 3.6.3.17
   H2O [cytosol] + ATP [cytosol] + D-Ribose [extracellular space] → ADP [cytosol] + Phosphate [cytosol] + H+ [cytosol] + D-Ribose [cytosol]
   Genes: (peg.3600 and peg.3601 and peg.3602 and peg.3603) or (peg.3157 and peg.3158 and peg.3159 and peg.3160) or (peg.3030 and peg.3031 and peg.3032) or (peg.3261 and peg.3264 and peg.3265 and peg.3266)

279. ZN2t4 (rxn05315)
   Zn2+ [cytosol] + H+ [extracellular space] + K+ [extracellular space] ⇌ Zn2+ [extracellular space] + H+ [cytosol] + K+ [cytosol]
   Genes: peg.2667

280. Zinc-ABC transport (rxn05150), EC 3.A.1.15.-, 7.2.2.s
   H2O [cytosol] + ATP [cytosol] + Zn2+ [extracellular space] → ADP [cytosol] + Phosphate [cytosol] + Zn2+ [cytosol] + H+ [cytosol]
   Genes: (peg.286 and peg.287 and peg.288) or (peg.3355) or (peg.1387)